GCF_027691005.1 (pascalaldo/bigg_models_data): Glycolysis / Gluconeogenesis
Organism: an organism or community that the file does not name
25 reactions and 39 genes.
The model file names no subsystems; reactions are grouped by the subsystem or pathway that their identifiers have in BiGG, VMH, KEGG or MetaCyc, so a group may be only a fragment of its pathway.

1. 6-phospho-beta-glucosidase, EC 3.2.1.86
   H2O + Salicin 6-phosphate <=> 2-(Hydroxymethyl)phenol + D-Glucose 6-phosphate  (cytosol)
   Genes: CLOINNGCF_027691005_05945

2. Glucose-6-phosphate phosphatase, EC 3.1.3.58, 3.1.3.9
   D-Glucose 6-phosphate + H2O => D-Glucose + Phosphate  (cytosol)
   Genes: CLOINNGCF_027691005_12325 or CLOINNGCF_027691005_13495 or CLOINNGCF_027691005_14335 or CLOINNGCF_027691005_18675

3. Aldose 1-epimerase (glucose)
   D-Glucose (glc__bD_c) <=> D-Glucose (glc__D_c)  (cytosol)
   Genes: CLOINNGCF_027691005_20160

4. GalMr_2
   Alpha D-glucose <=> D-Glucose  (cytosol)
   Genes: CLOINNGCF_027691005_04955

5. Hexokinase (D-glucose:ATP), EC 2.7.1.1, 2.7.1.2
   ATP + D-Glucose => ADP + D-Glucose 6-phosphate + H+  (cytosol)
   Genes: CLOINNGCF_027691005_13430 or CLOINNGCF_027691005_14255

6. Glucose-6-phosphate isomerase, EC 5.3.1.9
   D-Glucose 6-phosphate <=> D-Fructose 6-phosphate  (cytosol)
   Genes: CLOINNGCF_027691005_10090 or CLOINNGCF_027691005_20385

7. Glucose 6 phosphate isomerase, EC 5.3.1.9
   Beta D glucose 6 phosphate <=> D-Fructose 6-phosphate  (cytosol)
   Genes: CLOINNGCF_027691005_10090

8. Phosphofructokinase, EC 2.7.1.11
   ATP + D-Fructose 6-phosphate => ADP + D-Fructose 1,6-bisphosphate + H+  (cytosol)
   Genes: CLOINNGCF_027691005_13365 or CLOINNGCF_027691005_14015

9. Fructose-bisphosphate aldolase, EC 4.1.2.13
   D-Fructose 1,6-bisphosphate <=> Dihydroxyacetone phosphate + Glyceraldehyde 3-phosphate  (cytosol)
   Genes: CLOINNGCF_027691005_01885 or CLOINNGCF_027691005_03210 or CLOINNGCF_027691005_05290 or CLOINNGCF_027691005_05455 or CLOINNGCF_027691005_06080 or CLOINNGCF_027691005_08270 or CLOINNGCF_027691005_12520 or CLOINNGCF_027691005_14470

10. Triose-phosphate isomerase, EC 5.3.1.1
   Dihydroxyacetone phosphate <=> Glyceraldehyde 3-phosphate  (cytosol)
   Genes: CLOINNGCF_027691005_03470 or CLOINNGCF_027691005_03475

11. Glyceraldehyde-3-phosphate dehydrogenase, EC 1.2.1.12, 1.2.1.59
   Glyceraldehyde 3-phosphate + NAD+ + Phosphate <=> 3-Phospho-D-glyceroyl phosphate + H+ + NADH  (cytosol)
   Genes: CLOINNGCF_027691005_01335

12. Glyceraldehyde-3-phosphate dehydrogenase (NAD(P)+) (phosphorylating), EC 1.2.1.13, 1.2.1.59
   3-Phospho-D-glyceroyl phosphate + H+ + NADPH => Glyceraldehyde 3-phosphate + NADP+ + Phosphate  (cytosol)
   Genes: CLOINNGCF_027691005_01335

13. Phosphoglycerate kinase, EC 2.7.2.3
   3-Phospho-D-glycerate + ATP <=> 3-Phospho-D-glyceroyl phosphate + ADP  (cytosol)
   Genes: CLOINNGCF_027691005_03475

14. Fructose-bisphosphatase, EC 3.1.3.11
   D-Fructose 1,6-bisphosphate + H2O => D-Fructose 6-phosphate + Phosphate  (cytosol)
   Genes: CLOINNGCF_027691005_04930

15. Glucose-6-phosphateisomerase,glycosome
   Alpha-D-glucose 6 phosphate <=> D-Fructose 6-phosphate  (cytosol)
   Genes: CLOINNGCF_027691005_10090

16. Enolase, EC 4.2.1.11
   D-Glycerate 2-phosphate <=> H2O + Phosphoenolpyruvate  (cytosol)
   Genes: CLOINNGCF_027691005_01275

17. Pyruvate kinase, EC 2.7.1.40
   ADP + H+ + Phosphoenolpyruvate => ATP + Pyruvate  (cytosol)
   Genes: CLOINNGCF_027691005_13370 or CLOINNGCF_027691005_16135

18. L-lactate dehydrogenase, EC 1.1.1.27
   L-Lactate + NAD+ <=> H+ + NADH + Pyruvate  (cytosol)
   Genes: CLOINNGCF_027691005_17455

19. Pyruvate-ferredoxin oxidoreductase, EC 1.2.7.1, 1.2.7.11
   CoA + 2 Oxidized ferredoxin + Pyruvate => Acetyl-CoA + CO2 + 2 Reduced ferredoxin + H+  (cytosol)
   Genes: CLOINNGCF_027691005_04830

20. Glucose-1-phosphatase, EC 3.1.3.10
   D-Glucose 1-phosphate + H2O => D-Glucose + Phosphate  (cytosol)
   Genes: CLOINNGCF_027691005_04930 or CLOINNGCF_027691005_12325 or CLOINNGCF_027691005_14635

21. Glucose-1-phosphate adenylyltransferase, EC 2.7.7.27
   ATP + D-Glucose 1-phosphate + H+ => ADPglucose + Diphosphate  (cytosol)
   Genes: CLOINNGCF_027691005_08135 or CLOINNGCF_027691005_08140 or CLOINNGCF_027691005_10570 or (CLOINNGCF_027691005_08135 and CLOINNGCF_027691005_08140)

22. Glucokinase/hexokinase (glc-A)
   ATP + Alpha D-glucose => ADP + Alpha-D-glucose 6 phosphate + H+  (cytosol)
   Genes: CLOINNGCF_027691005_14255

23. Phosphoglycerate mutase, EC 5.4.2.1, 5.4.2.11, 5.4.2.12
   D-Glycerate 2-phosphate <=> 3-Phospho-D-glycerate  (cytosol)
   Genes: CLOINNGCF_027691005_05340 or CLOINNGCF_027691005_08785 or CLOINNGCF_027691005_14215 or CLOINNGCF_027691005_18500

24. 1,4-alpha-glucan branching enzyme (glycogen -> bglycogen), EC 2.4.1.18
   Glycogen C6H10O5 => Branching glycogen  (cytosol)
   Genes: CLOINNGCF_027691005_07500

25. Glycogen debranching enzyme (bglycogen -> glycogen), EC 2.4.1.18
   Branching glycogen => Glycogen C6H10O5  (cytosol)